Path2Models BMID000000141379: Cyanoamino acid metabolism
Organism: Vibrio vulnificus (strain CMCP6)
8 reactions and 12 genes.
The model assigns no subsystems; reactions are grouped by the KEGG pathway of their KEGG reaction, so a group may be only a fragment of its pathway. Arrows are two-way because the pipeline did not curate directions.

1. 5,10-Methylenetetrahydrofolate:glycine hydroxymethyltransferase, EC 2.1.2.1
   (6R)-5,10-methylenetetrahydrofolate + H2O + glycine ⇌ L-serine + (6S)-5,6,7,8-tetrahydrofolate  (intracellular)
   Genes: VV1_0286 or VV2_0188 or VV2_0190 or MetaCyc_GIYM_3071_MONOMER or MetaCyc_GIYM_267_MONOMER
   KEGG R00945

2. RXN-5341.c, EC 3.2.1.21
   H2O + linamarin ⇌ beta-D-glucose + 2-hydroxy-2-methylpropanenitrile  (intracellular)
   Genes: VV2_1287 or VV2_1304 or MetaCyc_GIYM_1470_MONOMER
   KEGG R10040

3. RXN-9674.c, EC 3.2.1.21
   beta-D-glucose + (2R)-2-hydroxy-2-methylbutanenitrile ⇌ lotaustralin + H2O  (intracellular)
   Genes: VV2_1287 or VV2_1304 or MetaCyc_GIYM_1470_MONOMER
   KEGG R10039

4. RXN-9588.c, EC 3.2.1.-, 3.2.1.21
   H2O + dhurrin ⇌ beta-D-glucose + (S)-4-hydroxymandelonitrile  (intracellular)
   Genes: VV2_1287 or VV2_1304
   KEGG R10035

5. amygdalin beta-glucosidase, EC 3.2.1.117, 3.2.1.21
   H2O + (R)-amygdalin ⇌ (R)-prunasin + D-glucopyranose  (intracellular)
   Genes: VV2_1287 or VV2_1304
   KEGG R02985

6. (R)-Prunasin beta-D-glucohydrolase, EC 3.2.1.118, 3.2.1.21
   H2O + (R)-prunasin ⇌ mandelonitrile + D-glucopyranose  (intracellular)
   Genes: VV2_1287 or VV2_1304
   KEGG R02558

7. L-Asparagine amidohydrolase, EC 3.5.1.1, 3.5.1.38, 3.5.5.4
   NH4(+) + L-aspartate(1-) ⇌ L-asparagine zwitterion + H2O  (intracellular)
   Genes: VV1_3135 or VV1_0183 or MetaCyc_GIYM_2834_MONOMER
   KEGG R00485

8. L-aspartate:ammonia ligase (AMP-forming), EC 6.3.1.1, 6.3.5.4
   H(+) + diphosphate(3-) + AMP + L-asparagine zwitterion ⇌ NH4(+) + ATP + L-aspartate(1-)  (intracellular)
   Genes: VV1_0183 or VV1_3135 or MetaCyc_GIYM_171_MONOMER
   KEGG R00483